phosphatidylcholine biosynthesis IV in an organism or community that the file does not name
Subsystem of filtered-Reactions.tbl (DriesClose/Validation-PaRMMoSaHN), a genome-scale metabolic model of an organism or community that the file does not name. It holds 3 reactions and 1 gene.

reaction | equation | compartment | EC | gene rule | PMID
rxn01478_c0: S-Adenosyl-L-methionine:ethanolamine-phosphate N-methyltransferase | S-Adenosyl-L-methionine + Phosphoethanolamine <-> H+ + S-Adenosyl-homocysteine + N-Methylethanolamine phosphate | cytosol | 2.1.1.103 | MAHDIM_05710 | -
rxn04682_c0: S-Adenosyl-L-methionine:phosphodimethylethanolamine N-methyltransferase | H+ + S-Adenosyl-homocysteine + Phosphocholine -> S-Adenosyl-L-methionine + Phosphodimethylethanolamine | cytosol | 2.1.1.103 | MAHDIM_05710 | -
rxn04681_c0: S-Adenosyl-L-methionine:methylethanolamine phosphate N-methyltransferase | S-Adenosyl-L-methionine + N-Methylethanolamine phosphate -> H+ + S-Adenosyl-homocysteine + Phosphodimethylethanolamine | cytosol | 2.1.1.103 | MAHDIM_05710 | -